Propanoate metabolism in Reyranella massiliensis 521
Subsystem of EMBL GEMs Reyranella massiliensis 521, a genome-scale metabolic model of Reyranella massiliensis 521. It holds 3 reactions and 6 genes.
The model file names no subsystems; reactions are grouped by the subsystem or pathway that their identifiers have in BiGG, VMH, KEGG or MetaCyc, so a group may be only a fragment of its pathway.

1. Acetyl-CoA synthase (propionate) (ACS2), EC 6.2.1.17
   ATP + CoA + Propionate (n-C3:0) => AMP + Propanoyl-CoA + Diphosphate  (cytosol)
   Genes: WP_020696050.1 or WP_020696351.1 or WP_020696421.1

2. Propionyl-CoA carboxylase (PPCOAC), EC 6.4.1.3
   ATP + Bicarbonate + Propanoyl-CoA => ADP + H+ + (S)-Methylmalonyl-CoA + Phosphate  (cytosol)
   Genes: WP_020695068.1 and WP_020696908.1

3. (S)-Methylmalonate semialdehyde:NAD+ oxidoreductase (CoA-propanoylating) (MMTSAO), EC 1.2.1.27
   CoA + NAD+ + (S)-Methylmalonate semialdehyde => CO2 + NADH + Propanoyl-CoA  (cytosol)
   Genes: WP_020697579.1

Genes: WP_020696050.1, WP_020696351.1, WP_020696421.1, WP_020697579.1, WP_020695068.1, WP_020696908.1